De Novo Triacylglycerol Biosynthesis TG(18:0/20:0/20:4(5Z,8Z,11Z,14Z)) (SMP0015946, PW016821)

Organism: Homo sapiens
Category: Metabolite Pathway / Metabolic

Steps
1. NADH + Dihydroxyacetone phosphate + Hydrogen Ion => NAD + Glycerol 3-phosphate; catalyst: Glycerol-3-phosphate dehydrogenase [NAD(+)], cytoplasmic (GPD1)
2. Stearoyl-CoA + Glycerol 3-phosphate => Coenzyme A + LPA(18:0/0:0); catalyst: Glycerol-3-phosphate acyltransferase 1, mitochondrial (GPAM)
3. Eicosanoyl-CoA + LPA(18:0/0:0) => Coenzyme A + PA(18:0/20:0); catalyst: 1-acyl-sn-glycerol-3-phosphate acyltransferase alpha (AGPAT1)
4. PA(18:0/20:0) + Water => DG(18:0/20:0/0:0) + Phosphate; catalyst: Phosphatidate phosphatase LPIN1 (LPIN1)
5. Arachidonyl-CoA + DG(18:0/20:0/0:0) => Coenzyme A + TG(18:0/20:0/20:4(5Z,8Z,11Z,14Z))[iso6]; catalyst: Diacylglycerol O-acyltransferase 1 (DGAT1)

Linked pathways
Glycolysis via Dihydroxyacetone phosphate

Proteins
1-acyl-sn-glycerol-3-phosphate acyltransferase alpha (AGPAT1, Q99943); Diacylglycerol O-acyltransferase 1 (DGAT1, O75907); Glycerol-3-phosphate acyltransferase 1, mitochondrial (GPAM, Q9HCL2); Glycerol-3-phosphate dehydrogenase [NAD(+)], cytoplasmic (GPD1, P21695); Phosphatidate phosphatase LPIN1 (LPIN1, Q14693)

Metabolites
Arachidonyl-CoA; Coenzyme A; DG(18:0/20:0/0:0); Dihydroxyacetone phosphate; Eicosanoyl-CoA; Glycerol 3-phosphate; Hydrogen Ion; LPA(18:0/0:0); NAD; NADH; PA(18:0/20:0); Phosphate; Stearoyl-CoA; TG(18:0/20:0/20:4(5Z,8Z,11Z,14Z))[iso6]; Water

Description
A triglyceride (TG, triacylglycerol, TAG, or triacylglyceride) is an ester derived from glycerol and three fatty acids. Triglycerides are the main constituents of body fat in humans and other animals, as well as vegetable fat. They are also present in the blood to enable the bidirectional transference of adipose fat and blood glucose from the liver, and are a major component of human skin oils. (Wikipedia) De novo biosynthesis of triglycerides is also known as the phosphatidic acid pathway, and it is mainly associated with the liver and adipose tissue. All membrane-localized enzymes are coloured dark green in the image. First, dihydroxyacetone phosphate (or glycerone phosphate) from glycolysis is used by the cytosolic enzyme glycerol-3-phosphate dehydrogenase [NAD(+)] to synthesize sn-glycerol 3-phosphate. Second, the mitochondrial outer membrane enzyme glycerol-3-phosphate acyltransferase esterifies an acyl-group to the sn-1 position of sn-glycerol 3-phosphate to form 1-acyl-sn-glycerol 3-phosphate (lysophosphatidic acid or LPA). The next three steps are localized to the endoplasmic reticulum membrane. The enzyme 1-acyl-sn-glycerol-3-phosphate acyltransferase converts LPA into phosphatidic acid (1,2-diacyl-sn-glycerol 3-phosphate) by esterifying an acyl-group to the sn-2 position of the glycerol backbone. Next, magnesium-dependent phosphatidate phosphatase catalyzes the conversion of phosphatidic acid into diacylglycerol. Last, the enzyme diacylglycerol O-acyltransferase synthesizes triacylglycerol from diacylglycerol and a fatty acyl-CoA.

References
PMID 18238778, PMID 21873652, PMID 16214399, PMID 8944226, PMID 24549054, PMID 7772607, PMID 14702039, PMID 17974005